Riboflavin metabolism in an organism or community that the file does not name
Subsystem of SRR9205562.asm1 (Gibbons-Lab/2021_microbiome_course_data), a genome-scale metabolic model of an organism or community that the file does not name. It holds 3 reactions and 4 genes.
The model file names no subsystems; reactions are grouped by the subsystem or pathway that their identifiers have in BiGG, VMH, KEGG or MetaCyc, so a group may be only a fragment of its pathway.

reaction | equation | compartment | EC | gene rule | PMID
Acid phosphatase (FMN) | FMN C17H19N4O9P + H2O → Phosphate + Riboflavin C17H20N4O6 | cytosol | 3.1.3.102, 3.1.3.2 | k141_11_222 or k141_33_8 | -
GTP cyclohydrolase II | GTP + 3 H2O → 2 5 Diamino 6 hydroxy 4 5 phosphoribosylamino pyrimidine + Formate + 2 H+ + Diphosphate | cytosol | - | k141_82_7 | -
Diaminohydroxyphosphoribosylaminopyrimidine deaminase | 2 5 Diamino 6 hydroxy 4 5 phosphoribosylamino pyrimidine + H2O + H+ → 5-Amino-6-(5'-phosphoribosylamino)uracil + Ammonium | cytosol | - | k141_93_374 | -

Genes: k141_11_222, k141_33_8, k141_93_374, k141_82_7